Biotin biosynthesis in Staphylococcus aureus subsp. aureus MW2
Subsystem of Staphylococcus_aureus_subsp._aureus_MW2_SEED_model (yw595/SEED), a genome-scale metabolic model of Staphylococcus aureus subsp. aureus MW2. It holds 6 reactions and 6 genes.

1. Biotin:CoA ligase (AMP-forming), EC 6.2.1.11
   PPi + Biotinyl-5-AMP => ATP + H+ + BIOT  (cytosol)
   Genes: peg.1346

2. 6-Carboxyhyxanoate:CoA ligase (AMP-forming), EC 6.2.1.14
   ATP + CoA + H+ + Pimelate => PPi + AMP + Pimeloyl-CoA  (cytosol)
   Genes: peg.2346

3. 6-Carboxyhexanoyl-CoA:L-alanine C-carboxyhexanoyltransferase, EC 2.3.1.47
   L-Alanine + H+ + Pimeloyl-CoA => CoA + CO2 + 8-Amino-7-oxononanoate  (cytosol)
   Genes: peg.2347

4. S-Adenosyl-L-methionine:8-amino-7-oxononanoate aminotransferase, EC 2.6.1.62
   S-Adenosyl-L-methionine + 8-Amino-7-oxononanoate <=> 7-8-Diaminononanoate + S-Adenosyl-4-methylthio-2-oxobutanoate  (cytosol)
   Genes: peg.2349

5. 7,8-Diaminononanoate:carbon-dioxide cyclo-ligase, EC 6.3.3.3
   ATP + CO2 + 7-8-Diaminononanoate => ADP + Phosphate + 3 H+ + Dethiobiotin  (cytosol)
   Genes: peg.2350

6. Dethiobiotin:sulfur sulfurtransferase, EC 2.8.1.6
   2 S-Adenosyl-L-methionine + S + Dethiobiotin => 2 L-Methionine + BIOT + 2 5'-Deoxyadenosine  (cytosol)
   Genes: peg.2348